Fatty acid degradation in Azotobacter vinelandii (strain DJ / ATCC BAA-1303)
Subsystem of Path2Models BMID000000141677, a genome-scale metabolic model of Azotobacter vinelandii (strain DJ / ATCC BAA-1303). It holds 35 reactions and 41 genes.
The model assigns no subsystems; reactions are grouped by the KEGG pathway of their KEGG reaction, so a group may be only a fragment of its pathway. Arrows are two-way because the pipeline did not curate directions.

1. Palmitoyl-CoA:oxygen 2-oxidoreductase (MNXR54966_i), EC 1.3.3.6, 1.3.8.7, 1.3.8.8, 1.3.8.9, 1.3.99.-, 1.3.99.13, 1.3.99.3
   H(+) + palmitoyl-CoA + FAD <=> H(+) + FADH2 + (E)-hexadec-2-enoyl-CoA  (intracellular)
   Genes: Avin_15490

2. (S)-3-Hydroxyhexadecanoyl-CoA hydro-lyase (MNXR1871_i), EC 4.2.1.17, 4.2.1.74
   H2O + (E)-hexadec-2-enoyl-CoA <=> (S)-3-hydroxypalmitoyl-CoA  (intracellular)
   Genes: Avin_10710 or Avin_14440

3. (S)-3-Hydroxyhexadecanoyl-CoA:NAD+ oxidoreductase (MNXR2906_i), EC 1.1.1.211, 1.1.1.35
   H(+) + NADH(2-) + 3-oxopalmitoyl-CoA(4-) <=> NAD(+) + (S)-3-hydroxypalmitoyl-CoA  (intracellular)
   Genes: Avin_14440 or Avin_17350

4. (S)-3-Hydroxybutanoyl-CoA:NAD+ oxidoreductase (MNXR2899_i), EC 1.1.1.157, 1.1.1.211, 1.1.1.35
   H(+) + NADH(2-) + acetoacetyl-CoA(4-) <=> (S)-3-hydroxybutanoyl-CoA(4-) + NAD(+)  (intracellular)
   Genes: Avin_14440 or Avin_17350 or Avin_25220 or Avin_33790

5. (S)-3-Hydroxybutanoyl-CoA hydro-lyase (MNXR1863_i), EC 4.2.1.-, 4.2.1.116, 4.2.1.17, 4.2.1.55
   H2O + crotonoyl-CoA(4-) <=> (S)-3-hydroxybutanoyl-CoA(4-)  (intracellular)
   Genes: Avin_10710 or Avin_14440 or MetaCyc_GJ0M_1068_MONOMER or MetaCyc_GJ0M_1070_MONOMER or MetaCyc_GJ0M_1355_MONOMER or MetaCyc_GJ0M_1769_MONOMER or MetaCyc_GJ0M_2113_MONOMER

6. (S)-3-Hydroxybutanoyl-CoA 3-epimerase (MNXR6494_i), EC 5.1.2.3
   (R)-3-hydroxybutanoyl-CoA(4-) <=> (S)-3-hydroxybutanoyl-CoA(4-)  (intracellular)
   Genes: Avin_14440

7. (S)-hydroxyhexanoyl-CoA:NAD+ oxidoreductase (MNXR2901_i), EC 1.1.1.211, 1.1.1.35
   H(+) + NADH(2-) + 3-oxohexanoyl-CoA <=> (S)-3-hydroxyhexanoyl-CoA + NAD(+)  (intracellular)
   Genes: Avin_14440 or Avin_17350

8. (S)-Hydroxyhexanoyl-CoA hydro-lyase (MNXR1866_i), EC 4.2.1.-, 4.2.1.17, 4.2.1.74
   H2O + trans-hex-2-enoyl-CoA <=> (S)-3-hydroxyhexanoyl-CoA  (intracellular)
   Genes: Avin_10710 or Avin_14440

9. (S)-hydroxyoctanoyl-CoA:NAD+ oxidoreductase (MNXR2902_i), EC 1.1.1.211, 1.1.1.35
   H(+) + NADH(2-) + 3-oxooctanoyl-CoA <=> (S)-3-hydroxyoctanoyl-CoA + NAD(+)  (intracellular)
   Genes: Avin_14440 or Avin_17350

10. (S)-Hydroxyoctanoyl-CoA hydro-lyase (MNXR1867_i), EC 4.2.1.17, 4.2.1.74
   H2O + trans-oct-2-enoyl-CoA <=> (S)-3-hydroxyoctanoyl-CoA  (intracellular)
   Genes: Avin_10710 or Avin_14440

11. (S)-hydroxydecanoyl-CoA:NAD+ oxidoreductase (MNXR2903_i), EC 1.1.1.211, 1.1.1.35
   H(+) + NADH(2-) + 3-oxodecanoyl-CoA <=> (S)-3-hydroxydecanoyl-CoA + NAD(+)  (intracellular)
   Genes: Avin_14440 or Avin_17350

12. (S)-Hydroxydecanoyl-CoA hydro-lyase (MNXR1868_i), EC 4.2.1.17, 4.2.1.74
   H2O + trans-dec-2-enoyl-CoA <=> (S)-3-hydroxydecanoyl-CoA  (intracellular)
   Genes: Avin_10710 or Avin_14440 or MetaCyc_GJ0M_1068_MONOMER or MetaCyc_GJ0M_1070_MONOMER or MetaCyc_GJ0M_1355_MONOMER or MetaCyc_GJ0M_1769_MONOMER or MetaCyc_GJ0M_2113_MONOMER

13. (S)-3-hydroxydodecanoyl-CoA:NAD+ oxidoreductase (MNXR2904_i), EC 1.1.1.211, 1.1.1.35
   H(+) + NADH(2-) + 3-oxolauroyl-CoA <=> (S)-3-hydroxylauroyl-CoA + NAD(+)  (intracellular)
   Genes: Avin_14440 or Avin_17350

14. (S)-3-Hydroxydodecanoyl-CoA hydro-lyase (MNXR1869_i), EC 4.2.1.17, 4.2.1.74
   H2O + trans-dodec-2-enoyl-CoA(4-) <=> (S)-3-hydroxylauroyl-CoA  (intracellular)
   Genes: Avin_10710 or Avin_14440

15. primary_alcohol:NAD+ oxidoreductase (MNXR5765_i), EC 1.1.1.1, 1.1.1.71
   H(+) + NADH(2-) + aldehyde <=> NAD(+) + a primary alcohol  (intracellular)
   Genes: Avin_00880 or Avin_07960 or Avin_07980 or Avin_38750 or MetaCyc_GJ0M_2896_MONOMER or MetaCyc_GJ0M_3555_MONOMER or MetaCyc_GJ0M_3802_MONOMER

16. (S)-3-Hydroxytetradecanoyl-CoA:NAD+ oxidoreductase (MNXR2905_i), EC 1.1.1.211, 1.1.1.35
   H(+) + NADH(2-) + 3-oxotetradecanoyl-CoA <=> (S)-3-hydroxytetradecanoyl-CoA + NAD(+)  (intracellular)
   Genes: Avin_14440 or Avin_17350

17. (S)-3-Hydroxytetradecanoyl-CoA hydro-lyase (MNXR1870_i), EC 4.2.1.17, 4.2.1.74
   H2O + trans-tetradec-2-enoyl-CoA <=> (S)-3-hydroxytetradecanoyl-CoA  (intracellular)
   Genes: Avin_10710 or Avin_14440

18. Aldehyde:NAD+ oxidoreductase (MNXR5569_i), EC 1.2.1.3, 1.2.1.5
   H2O + aldehyde + NAD(+) <=> 2 H(+) + NADH(2-) + fatty acid anion  (intracellular)
   Genes: Avin_08000 or MetaCyc_GJ0M_519_MONOMER or MetaCyc_GJ0M_807_MONOMER or MetaCyc_GJ0M_925_MONOMER or MetaCyc_GJ0M_1850_MONOMER or MetaCyc_GJ0M_2204_MONOMER or MetaCyc_GJ0M_4575_MONOMER or MetaCyc_GJ0M_4804_MONOMER or MetaCyc_GJ0M_4923_MONOMER or MetaCyc_GJ0M_4987_MONOMER

19. Decanoyl-CoA:(acceptor) 2,3-oxidoreductase (MNXR54963_i), EC 1.3.3.6, 1.3.8.7, 1.3.8.8, 1.3.99.-, 1.3.99.13, 1.3.99.3
   H(+) + FADH2 + trans-dec-2-enoyl-CoA <=> H(+) + decanoyl-CoA + FAD  (intracellular)
   Genes: Avin_15490

20. Decanoyl-CoA:acetyl-CoA C-acyltransferase (MNXR346_i), EC 2.3.1.155, 2.3.1.16, 2.3.1.9
   CoA + 3-oxolauroyl-CoA <=> acetyl-CoA(4-) + decanoyl-CoA  (intracellular)
   Genes: Avin_14450

21. butanoyl-CoA:acetyl-CoA C-butanoyltransferase (MNXR343_i), EC 2.3.1.155, 2.3.1.16, 2.3.1.9
   CoA + 3-oxohexanoyl-CoA <=> acetyl-CoA(4-) + butanoyl-CoA  (intracellular)
   Genes: Avin_07370 or Avin_14260 or Avin_16380 or Avin_17360 or Avin_22240 or Avin_23640 or Avin_14450

22. Hexanoyl-CoA:acetyl-CoA C-acyltransferase (MNXR344_i), EC 2.3.1.155, 2.3.1.16, 2.3.1.9
   CoA + 3-oxooctanoyl-CoA <=> acetyl-CoA(4-) + hexanoyl-CoA  (intracellular)
   Genes: Avin_14450

23. Octanoyl-CoA:acetyl-CoA C-acyltransferase (MNXR345_i), EC 2.3.1.155, 2.3.1.16, 2.3.1.9
   CoA + 3-oxodecanoyl-CoA <=> acetyl-CoA(4-) + octanoyl-CoA(4-)  (intracellular)
   Genes: Avin_14450

24. Lauroyl-CoA:acetyl-CoA C-acyltransferase (MNXR347_i), EC 2.3.1.155, 2.3.1.16, 2.3.1.9
   CoA + 3-oxotetradecanoyl-CoA <=> acetyl-CoA(4-) + lauroyl-CoA(4-)  (intracellular)
   Genes: Avin_14450

25. myristoyl-CoA:acetylCoA C-myristoyltransferase (MNXR348_i), EC 2.3.1.155, 2.3.1.16, 2.3.1.9
   CoA + 3-oxopalmitoyl-CoA(4-) <=> acetyl-CoA(4-) + myristoyl-CoA(4-)  (intracellular)
   Genes: Avin_14450

26. Acetyl-CoA:acetyl-CoA C-acetyltransferase (MNXR341_i), EC 2.3.1.16, 2.3.1.9
   CoA + acetoacetyl-CoA(4-) <=> 2 acetyl-CoA(4-)  (intracellular)
   Genes: Avin_07370 or Avin_14260 or Avin_16380 or Avin_17360 or Avin_22240 or Avin_23640

27. Tetradecanoyl-CoA:(acceptor) 2,3-oxidoreductase (MNXR54965_i), EC 1.3.3.6, 1.3.8.7, 1.3.8.8, 1.3.8.9, 1.3.99.-, 1.3.99.13, 1.3.99.3
   H(+) + myristoyl-CoA(4-) + FAD <=> H(+) + FADH2 + trans-tetradec-2-enoyl-CoA  (intracellular)
   Genes: Avin_15490

28. Lauroyl-CoA:(acceptor) 2,3-oxidoreductase (MNXR54964_i), EC 1.3.3.6, 1.3.8.7, 1.3.8.8, 1.3.99.-, 1.3.99.13, 1.3.99.3
   H(+) + lauroyl-CoA(4-) + FAD <=> H(+) + FADH2 + trans-dodec-2-enoyl-CoA(4-)  (intracellular)
   Genes: Avin_15490

29. Octanoyl-CoA:oxygen 2-oxidoreductase (MNXR54962_i), EC 1.3.3.6, 1.3.8.7, 1.3.8.8, 1.3.99.-, 1.3.99.13, 1.3.99.3
   H(+) + octanoyl-CoA(4-) + FAD <=> H(+) + FADH2 + trans-oct-2-enoyl-CoA  (intracellular)
   Genes: Avin_15490

30. Hexanoyl-CoA:(acceptor) 2,3-oxidoreductase (MNXR54961_i), EC 1.3.3.6, 1.3.8.1, 1.3.8.7, 1.3.8.8, 1.3.99.-, 1.3.99.13, 1.3.99.2, 1.3.99.3
   H(+) + FADH2 + trans-hex-2-enoyl-CoA <=> H(+) + hexanoyl-CoA + FAD  (intracellular)
   Genes: Avin_15490

31. Butanoyl-CoA:oxygen 2-oxidoreductase (MNXR54960_i), EC 1.3.3.6, 1.3.8.1, 1.3.8.7, 1.3.99.-, 1.3.99.2, 1.3.99.3
   H(+) + crotonoyl-CoA(4-) + FADH2 <=> H(+) + butanoyl-CoA + FAD  (intracellular)
   Genes: Avin_15490

32. Long-chain-fatty-acid:[acyl-carrier-protein] ligase (AMP-forming) (MNXR59248_i), EC 6.2.1.20
   ATP + oleate + holo-[acyl-carrier protein] <=> diphosphate(3-) + AMP + acyl-[acyl-carrier protein]  (intracellular)
   Genes: Avin_01340

33. Palmitate:CoA ligase (AMP-forming) (MNXR2003_i), EC 6.2.1.12, 6.2.1.3
   diphosphate(3-) + AMP + palmitoyl-CoA <=> palmitate + CoA + ATP  (intracellular)
   Genes: Avin_30140 or MetaCyc_GJ0M_1744_MONOMER or MetaCyc_GJ0M_2532_MONOMER or MetaCyc_GJ0M_3013_MONOMER

34. cis,cis-3,6-Dodecadienoyl-CoA delta3-cis-delta2-trans-isomerase (MNXR41664_i), EC 5.3.3.8
   trans,cis-Lauro-2,6-dienoyl-CoA <=> cis,cis-3,6-Dodecadienoyl-CoA  (intracellular)
   Genes: Avin_14440

35. Glutaryl-CoA:(acceptor) 2,3-oxidoreductase (decarboxylating) (MNXR55598_i), EC 1.3.8.6, 1.3.99.7
   H(+) + CO(2) + crotonoyl-CoA(4-) + FADH2 <=> 2 H(+) + glutaryl-CoA(5-) + FAD  (intracellular)
   Genes: Avin_24930